Histidine metabolism in Aliivibrio salmonicida
Subsystem of Aliivibrio_salmonicida_A_NWS_MAG_00012__testmultiplegenomes.RAST.fbamodel (TheMEMOLab/SalmonMicrobialGenomeAtlas_SMGA), a genome-scale metabolic model of Aliivibrio salmonicida. It holds 5 reactions and 5 genes.
The model file names no subsystems; reactions are grouped by the subsystem or pathway that their identifiers have in BiGG, VMH, KEGG or MetaCyc, so a group may be only a fragment of its pathway.

reaction | equation | compartment | EC | gene rule | PMID
L histidine ammonia lyase urocanate forming | L-Histidine → NH3 + Urocanate | cytosol_0 | 4.3.1.3 | Aliivibrio_salmonicida_A_NWS_MAG_00012__testmultiplegenomes.RAST.CDS.129 | -
4,5-Dihydro-4-oxo-5-imidazolepropanoate hydro-lyase | H+ + 4-Imidazolone-5-propanoate ⇌ H2O + Urocanate | cytosol_0 | 4.2.1.49 | Aliivibrio_salmonicida_A_NWS_MAG_00012__testmultiplegenomes.RAST.CDS.128 | -
4-imidazolone-5-propanoate amidohydrolase | H2O + H+ + 4-Imidazolone-5-propanoate → N-Formimino-L-glutamate | cytosol_0 | 3.5.2.7 | Aliivibrio_salmonicida_A_NWS_MAG_00012__testmultiplegenomes.RAST.CDS.126 | -
Imidazole acetaldehyde:NAD+ oxidoreductase | H2O + NAD + Imidazole acetaldehyde → NADH + 2 H+ + 4-Imidazoleacetate | cytosol_0 | 1.2.1.3 | Aliivibrio_salmonicida_A_NWS_MAG_00012__testmultiplegenomes.RAST.CDS.864 | -
N-Formimino-L-glutamate formiminohydrolase | L-Glutamate + Formamide → H2O + N-Formimino-L-glutamate | cytosol_0 | 3.5.3.8 | Aliivibrio_salmonicida_A_NWS_MAG_00012__testmultiplegenomes.RAST.CDS.127 | -